# Biosynthesis of cofactors - Shigella flexneri 2002017 (serotype Fxv) (part 2 of 2)
KEGG pathway sfe01240
Organism: Shigella flexneri 2002017 (serotype Fxv) (Prokaryotes > Bacteria > Enterobacteria > Shigella)
Genes are placed on KEGG's reference pathway by orthology. The organism may not use every step.

## Adenine ribonucleotide biosynthesis, IMP => ADP,ATP (module M00049, complete in this genome)
Step 2: N6-(1,2-Dicarboxyethyl)-AMP => AMP. N6-(1,2-Dicarboxyethyl)-AMP <=> Fumarate + AMP (R01083, EC 4.3.2.2). Catalysed by adenylosuccinate lyase: purB (SFxv_1311).
Step 3: AMP => ADP. ATP + AMP <=> 2 ADP (R00127, EC 2.7.4.3). Catalysed by adenylate kinase: adk (SFxv_0464).
Step 4: ADP => ATP. ATP + NDP <=> ADP + Nucleoside triphosphate (R00331, EC 2.7.4.6). Catalysed by nucleoside-diphosphate kinase: ndk.

## Lipoic acid biosynthesis, plants and bacteria, octanoyl-ACP => dihydrolipoyl-E2/H (module M00881, complete in this genome)
Step 1: Octanoyl-[acp] => [Lipoyl-carrier protein E2]-N6-octanoyl-L-lysine. Octanoyl-[acp] + Lipoyl-carrier protein E2 <=> [Lipoyl-carrier protein E2]-N6-octanoyl-L-lysine + Acyl-carrier protein (R12427, EC 2.3.1.181). Catalysed by lipoyl(octanoyl) transferase: lipB (SFxv_0718).
Step 2: [Lipoyl-carrier protein E2]-N6-octanoyl-L-lysine => Enzyme N6-(dihydrolipoyl)lysine. [Lipoyl-carrier protein E2]-N6-octanoyl-L-lysine + [Fe-S] cluster scaffold protein carrying a [4Fe-4S]2+ cluster + 2 S-Adenosyl-L-methionine + 2 Reduced [2Fe-2S] ferredoxin + 8 H+ <=> Enzyme N6-(dihydrolipoyl)lysine + [Fe-S] cluster scaffold protein + 2 Hydrogen sulfide + 4 Fe2+ + 2 L-Methionine + 2 5'-Deoxyadenosine + 2 Oxidized [2Fe-2S] ferredoxin (R12423, EC 2.8.1.8). Catalysed by lipoyl synthase: lipA (SFxv_0720).
Step 3: From the substrate of step 1: Octanoyl-[acp] => [Glycine cleavage system H]-N6-octanoyl-L-lysine. Octanoyl-[acp] + Glycine cleavage system H <=> [Glycine cleavage system H]-N6-octanoyl-L-lysine + Acyl-carrier protein (R12428, EC 2.3.1.181). Catalysed by lipoyl(octanoyl) transferase: lipB.
Step 4: [Glycine cleavage system H]-N6-octanoyl-L-lysine => Dihydrolipoylprotein. [Glycine cleavage system H]-N6-octanoyl-L-lysine + [Fe-S] cluster scaffold protein carrying a [4Fe-4S]2+ cluster + 2 S-Adenosyl-L-methionine + 2 Reduced [2Fe-2S] ferredoxin + 8 H+ <=> Dihydrolipoylprotein + [Fe-S] cluster scaffold protein + 2 Hydrogen sulfide + 4 Fe2+ + 2 L-Methionine + 2 5'-Deoxyadenosine + 2 Oxidized [2Fe-2S] ferredoxin (R12424, EC 2.8.1.8). Catalysed by lipoyl synthase: lipA.

## Glutathione biosynthesis, glutamate => glutathione (module M00118, complete in this genome)
Step 1: L-Glutamate => gamma-L-Glutamyl-L-cysteine. ATP + L-Glutamate + L-Cysteine <=> ADP + Orthophosphate + gamma-L-Glutamyl-L-cysteine (R00894, EC 6.3.2.2). Catalysed by glutamate---cysteine ligase: gshA (SFxv_2979).
Step 2: gamma-L-Glutamyl-L-cysteine => Glutathione. ATP + gamma-L-Glutamyl-L-cysteine + Glycine <=> ADP + Orthophosphate + Glutathione (R00497, EC 6.3.2.3). Catalysed by glutathione synthase: gshB (SFxv_3219).

## Heme biosynthesis, plants and bacteria, glutamate => heme (module M00121, partly present)
Step 1: L-Glutamate => L-Glutamyl-tRNA(Glu). tRNA(Glu) + L-Glutamate + ATP <=> L-Glutamyl-tRNA(Glu) + Diphosphate + AMP (R05578, EC 6.1.1.17). Catalysed by glutamyl-tRNA synthetase: gltX (SFxv_2710).
Step 2: L-Glutamyl-tRNA(Glu) => (S)-4-Amino-5-oxopentanoate. Reaction R04109 (hemA), as in step 1 of module M00846.
Step 3: (S)-4-Amino-5-oxopentanoate => 5-Aminolevulinate. Reaction R02272 (hemL), as in step 2 of module M00846.
Step 4: 5-Aminolevulinate => Porphobilinogen. Reaction R00036 (hemB), as in step 3 of module M00846.
Step 5: Porphobilinogen => Hydroxymethylbilane. Reaction R00084 (hemC), as in step 4 of module M00846.
Step 6: Hydroxymethylbilane => Uroporphyrinogen III. Reaction R03165 (hemD), as in step 5 of module M00846.
Step 7: Uroporphyrinogen III => Coproporphyrinogen III. Reaction R03197. No gene is listed for this step.
Step 8: Coproporphyrinogen III => Protoporphyrinogen IX. Coproporphyrinogen III + Oxygen <=> Protoporphyrinogen IX + 2 CO2 + 2 H2O (R03220, EC 1.3.3.3). Catalysed by coproporphyrinogen III oxidase: hemF (SFxv_2740). Alternatively: Coproporphyrinogen III + 2 S-Adenosyl-L-methionine <=> Protoporphyrinogen IX + 2 CO2 + 2 L-Methionine + 2 5'-Deoxyadenosine (R06895, EC 1.3.98.3). Catalysed by oxygen-independent coproporphyrinogen III oxidase: hemN (SFxv_4293).
Step 9: Protoporphyrinogen IX => Protoporphyrin. Protoporphyrinogen IX + 3 Quinone <=> Protoporphyrin + 3 Hydroquinone (R09489, EC 1.3.5.3). Catalysed by menaquinone-dependent protoporphyrinogen oxidase: hemG (SFxv_4279).
Step 10: Protoporphyrin => Heme. Protoporphyrin + Fe2+ <=> Heme + 2 H+ (R00310, EC 4.98.1.1). Catalysed by protoporphyrin/coproporphyrin ferrochelatase: hemH (SFxv_0465).

## Tetrahydrofolate biosynthesis, GTP => THF (module M00126, partly present)
Step 1: GTP => Formamidopyrimidine nucleoside triphosphate. Reaction R00428. No gene is listed for this step.
Step 2: Formamidopyrimidine nucleoside triphosphate => 2,5-Diaminopyrimidine nucleoside triphosphate. Reaction R05046. No gene is listed for this step.
Step 3: 2,5-Diaminopyrimidine nucleoside triphosphate => 2,5-Diamino-6-(5'-triphosphoryl-3',4'-trihydroxy-2'-oxopentyl)-amino-4-oxopyrimidine. Reaction R05048. No gene is listed for this step.
Step 4: 2,5-Diamino-6-(5'-triphosphoryl-3',4'-trihydroxy-2'-oxopentyl)-amino-4-oxopyrimidine => 7,8-Dihydroneopterin 3'-triphosphate. Reaction R04639. No gene is listed for this step.
Step 5: 7,8-Dihydroneopterin 3'-triphosphate => Dihydroneopterin phosphate. 7,8-Dihydroneopterin 3'-triphosphate + H2O <=> Dihydroneopterin phosphate + Diphosphate (R04638, EC 3.6.1.67). Catalysed by dihydroneopterin triphosphate diphosphatase: nudB (SFxv_2099).
Step 6: Dihydroneopterin phosphate => 7,8-Dihydroneopterin. Reaction R04621. No gene is listed for this step.
Alternative to steps 5-6: 7,8-Dihydroneopterin 3'-triphosphate => 7,8-Dihydroneopterin. 7,8-Dihydroneopterin 3'-triphosphate + 3 H2O <=> 7,8-Dihydroneopterin + 3 Orthophosphate (R04620, EC 3.1.3.1). Catalysed by alkaline phosphatase: phoA (SFxv_0243).
Step 7: 7,8-Dihydroneopterin => 6-(Hydroxymethyl)-7,8-dihydropterin. 7,8-Dihydroneopterin <=> Glycolaldehyde + 6-(Hydroxymethyl)-7,8-dihydropterin (R03504, EC 4.1.2.25). Catalysed by 7,8-dihydroneopterin aldolase/epimerase/oxygenase: folB (SFxv_3403).
Step 8: 6-(Hydroxymethyl)-7,8-dihydropterin => 6-Hydroxymethyl-7,8-dihydropterin diphosphate. ATP + 6-(Hydroxymethyl)-7,8-dihydropterin <=> AMP + 6-Hydroxymethyl-7,8-dihydropterin diphosphate (R03503, EC 2.7.6.3). Catalysed by 2-amino-4-hydroxy-6-hydroxymethyldihydropteridine diphosphokinase: folK (SFxv_0141).
Step 9: From the product of step 7: 6-(Hydroxymethyl)-7,8-dihydropterin => Dihydropteroate. 6-(Hydroxymethyl)-7,8-dihydropterin + 4-Aminobenzoate <=> Dihydropteroate + H2O (R03066, EC 2.5.1.15). Catalysed by dihydropteroate synthase: folP (SFxv_3530).
Step 10: From the product of step 8: 6-Hydroxymethyl-7,8-dihydropterin diphosphate => Dihydropteroate. 6-Hydroxymethyl-7,8-dihydropterin diphosphate + 4-Aminobenzoate <=> Diphosphate + Dihydropteroate (R03067, EC 2.5.1.15). Catalysed by dihydropteroate synthase: folP.
Step 11: Dihydropteroate => Dihydrofolate. ATP + Dihydropteroate + L-Glutamate <=> ADP + Orthophosphate + Dihydrofolate (R02237, EC 6.3.2.12, 6.3.2.17). Catalysed by dihydrofolate synthase / folylpolyglutamate synthase: folC (SFxv_2636).
Step 12: Dihydrofolate <=> Tetrahydrofolate. Tetrahydrofolate + NAD+ <=> Dihydrofolate + NADH + H+ (R00936, EC 1.5.1.3). Catalysed by dihydrofolate reductase: folA (SFxv_0047). Alternatively: Tetrahydrofolate + NADP+ <=> Dihydrofolate + NADPH + H+ (R00939, EC 1.5.1.3). Catalysed by dihydrofolate reductase: folA.

## Thiamine biosynthesis, prokaryotes, AIR (+ DXP/tyrosine) => TMP/TPP (module M00127, partly present)
Step 1: Sulfur-carrier protein => Adenylyl-[sulfur-carrier protein]. Sulfur-carrier protein + ATP <=> Adenylyl-[sulfur-carrier protein] + Diphosphate (R07459, EC 2.7.7.73). Catalysed by sulfur carrier protein ThiS adenylyltransferase: thiF (SFxv_4431).
Step 2: Adenylyl-[sulfur-carrier protein] => Thiocarboxy-[sulfur-carrier protein]. [Enzyme]-S-sulfanylcysteine + Adenylyl-[sulfur-carrier protein] + Reduced acceptor <=> AMP + Thiocarboxy-[sulfur-carrier protein] + [Enzyme]-cysteine + Acceptor (R07461, EC 2.8.1.4). Catalysed by tRNA uracil 4-sulfurtransferase: thiI (SFxv_0400).
Step 3: New starting compound: L-Tyrosine => Iminoglycine. L-Tyrosine + S-Adenosyl-L-methionine + Reduced acceptor <=> Iminoglycine + 4-Cresol + 5'-Deoxyadenosine + L-Methionine + Acceptor (R10246, EC 4.1.99.19). Catalysed by 2-iminoacetate synthase: thiH (SFxv_4429).
Step 4: 1-Deoxy-D-xylulose 5-phosphate + Iminoglycine + Thiocarboxy-[sulfur-carrier protein] => 2-[(2R,5Z)-2-Carboxy-4-methylthiazol-5(2H)-ylidene]ethyl phosphate. 1-Deoxy-D-xylulose 5-phosphate + Iminoglycine + Thiocarboxy-[sulfur-carrier protein] <=> 2-[(2R,5Z)-2-Carboxy-4-methylthiazol-5(2H)-ylidene]ethyl phosphate + Sulfur-carrier protein + 2 H2O (R10247, EC 2.8.1.10). Catalysed by thiazole synthase: thiG (SFxv_4430).
Step 5: 2-[(2R,5Z)-2-Carboxy-4-methylthiazol-5(2H)-ylidene]ethyl phosphate => 2-(2-Carboxy-4-methylthiazol-5-yl)ethyl phosphate. Reaction R09977. No gene is listed for this step.
Step 6: New starting compound: Aminoimidazole ribotide => 4-Amino-2-methyl-5-(phosphooxymethyl)pyrimidine. Aminoimidazole ribotide + S-Adenosyl-L-methionine <=> 4-Amino-2-methyl-5-(phosphooxymethyl)pyrimidine + 5'-Deoxyadenosine + L-Methionine + Formate + CO (R03472, EC 4.1.99.17). Catalysed by phosphomethylpyrimidine synthase: thiC (SFxv_4433).
Step 7: 4-Amino-2-methyl-5-(phosphooxymethyl)pyrimidine => 4-Amino-5-hydroxymethyl-2-methylpyrimidine diphosphate. ATP + 4-Amino-2-methyl-5-(phosphooxymethyl)pyrimidine <=> ADP + 4-Amino-5-hydroxymethyl-2-methylpyrimidine diphosphate (R04509, EC 2.7.4.7). Catalysed by hydroxymethylpyrimidine/phosphomethylpyrimidine kinase: thiD (SFxv_2393).
Step 8: 4-Amino-5-hydroxymethyl-2-methylpyrimidine diphosphate + 2-(2-Carboxy-4-methylthiazol-5-yl)ethyl phosphate => Thiamin monophosphate. 4-Amino-5-hydroxymethyl-2-methylpyrimidine diphosphate + 2-(2-Carboxy-4-methylthiazol-5-yl)ethyl phosphate <=> Thiamin monophosphate + Diphosphate + CO2 (R10712, EC 2.5.1.3). Catalysed by thiamine-phosphate pyrophosphorylase: thiE (SFxv_4432).
Step 9: Thiamin monophosphate => Thiamin diphosphate. ATP + Thiamin monophosphate <=> ADP + Thiamin diphosphate (R00617, EC 2.7.4.16). Catalysed by thiamine-monophosphate kinase: thiL (SFxv_0394).

## Cobalamin biosynthesis, cobyrinate a,c-diamide => cobalamin (module M00122, partly present)
Step 1: Cob(II)yrinate a,c diamide => Adenosyl cobyrinate a,c diamide. 2 ATP + 2 Cob(II)yrinate a,c diamide + [Reduced NADPH---hemoprotein reductase] <=> 2 Triphosphate + 2 Adenosyl cobyrinate a,c diamide + [Oxidized NADPH---hemoprotein reductase] (R12184, EC 2.5.1.17). Catalysed by cob(I)alamin adenosyltransferase: btuR (SFxv_1443).
Step 2: Adenosyl cobyrinate a,c diamide => Adenosyl cobyrinate hexaamide. Reaction R05225. No gene is listed for this step.
Step 3: Adenosyl cobyrinate hexaamide => Adenosyl cobinamide. Reaction R07302. No gene is listed for this step.
Step 4: Adenosyl cobinamide => Adenosyl cobinamide phosphate. Adenosyl cobinamide + ATP <=> Adenosyl cobinamide phosphate + ADP (R05221, EC 2.7.1.156). Catalysed by adenosylcobinamide kinase / adenosylcobinamide-phosphate guanylyltransferase: cobU (SFxv_2295). Alternatively: Adenosyl cobinamide + GTP <=> Adenosyl cobinamide phosphate + GDP (R06558, EC 2.7.1.156). Catalysed by adenosylcobinamide kinase / adenosylcobinamide-phosphate guanylyltransferase: cobU.
Step 5: Adenosyl cobinamide phosphate => Adenosine-GDP-cobinamide. Adenosyl cobinamide phosphate + GTP <=> Adenosine-GDP-cobinamide + Diphosphate (R05222, EC 2.7.7.62). Catalysed by adenosylcobinamide kinase / adenosylcobinamide-phosphate guanylyltransferase: cobU.
Step 6: New starting compound: Dimethylbenzimidazole => N1-(5-Phospho-alpha-D-ribosyl)-5,6-dimethylbenzimidazole. Nicotinate D-ribonucleotide + Dimethylbenzimidazole <=> Nicotinate + N1-(5-Phospho-alpha-D-ribosyl)-5,6-dimethylbenzimidazole + H+ (R04148, EC 2.4.2.21). Catalysed by nicotinate-nucleotide--dimethylbenzimidazole phosphoribosyltransferase: cobT (SFxv_2293).
Step 7: N1-(5-Phospho-alpha-D-ribosyl)-5,6-dimethylbenzimidazole => alpha-Ribazole. N1-(5-Phospho-alpha-D-ribosyl)-5,6-dimethylbenzimidazole + H2O <=> alpha-Ribazole + Orthophosphate (R04594, EC 3.1.3.73). Catalysed by alpha-ribazole phosphatase: cobC (SFxv_0710).
Step 8: Adenosine-GDP-cobinamide + alpha-Ribazole => Cobamide coenzyme. Cobamide coenzyme + GMP <=> Adenosine-GDP-cobinamide + alpha-Ribazole (R05223, EC 2.7.8.26). Catalysed by adenosylcobinamide-GDP ribazoletransferase: cobS (SFxv_2294).

## NAD biosynthesis, aspartate => quinolinate => NAD (module M00115, partly present)
Step 1: L-Aspartate => Iminoaspartate. Reaction R00481 or R07410 or R07407. No gene is listed for this step.
Step 2: Iminoaspartate => Quinolinate. Quinolinate + 2 H2O + Orthophosphate <=> Iminoaspartate + Glycerone phosphate (R04292, EC 2.5.1.72). Catalysed by quinolinate synthase: nadA (SFxv_0610).
Step 3: Quinolinate => Nicotinate D-ribonucleotide. Nicotinate D-ribonucleotide + Diphosphate + CO2 <=> Quinolinate + 5-Phospho-alpha-D-ribose 1-diphosphate (R03348, EC 2.4.2.19). Catalysed by nicotinate-nucleotide pyrophosphorylase (carboxylating): nadC (SFxv_0112).
Step 4: Nicotinate D-ribonucleotide => Deamino-NAD+. ATP + Nicotinate D-ribonucleotide <=> Diphosphate + Deamino-NAD+ (R03005, EC 2.7.7.18). Catalysed by nicotinate-nucleotide adenylyltransferase: nadD (SFxv_0709).
Step 5: Deamino-NAD+ => NAD+. ATP + Deamino-NAD+ + Ammonia <=> AMP + Diphosphate + NAD+ (R00189, EC 6.3.1.5). Catalysed by NAD+ synthase: nadE (SFxv_1676).

## C1-unit interconversion, prokaryotes (module M00140, partly present)
Step 1: Tetrahydrofolate => 5,10-Methylenetetrahydrofolate. 5,10-Methylenetetrahydrofolate + Glycine + H2O <=> Tetrahydrofolate + L-Serine (R00945, EC 2.1.2.1). Catalysed by glycine hydroxymethyltransferase: glyA (SFxv_2854).
Step 2: 5,10-Methylenetetrahydrofolate <=> 5,10-Methenyltetrahydrofolate. 5,10-Methylenetetrahydrofolate + NADP+ <=> 5,10-Methenyltetrahydrofolate + NADPH (R01220, EC 1.5.1.5). Catalysed by methylenetetrahydrofolate dehydrogenase (NADP+) / methenyltetrahydrofolate cyclohydrolase: folD (SFxv_0507).
Step 3: 5,10-Methenyltetrahydrofolate <=> 10-Formyltetrahydrofolate. 5,10-Methenyltetrahydrofolate + H2O <=> 10-Formyltetrahydrofolate + H+ (R01655, EC 3.5.4.9). Catalysed by methylenetetrahydrofolate dehydrogenase (NADP+) / methenyltetrahydrofolate cyclohydrolase: folD.
Step 4: 10-Formyltetrahydrofolate => Tetrahydrofolate. Reaction R00943. No gene is listed for this step.

## Further reactions
Coproporphyrin III => Fe-coproporphyrin III. Fe-coproporphyrin III + 2 H+ <=> Coproporphyrin III + Fe2+ (R11329, EC 4.99.1.9). Catalysed by protoporphyrin/coproporphyrin ferrochelatase: hemH.
D-Fructose 6-phosphate => D-Mannose 6-phosphate. D-Mannose 6-phosphate <=> D-Fructose 6-phosphate (R00772, EC 5.3.1.8). Catalysed by mannose-6-phosphate isomerase: manA (SFxv_1833).
D-Glucose 1-phosphate => UDP-glucose. UTP + D-Glucose 1-phosphate <=> Diphosphate + UDP-glucose (R00289, EC 2.7.7.9). Catalysed by UTP--glucose-1-phosphate uridylyltransferase: galU (SFxv_1409), galF (SFxv_2341).
beta-D-Glucuronoside => D-Glucuronate. H2O + beta-D-Glucuronoside <=> D-Glucuronate + Alcohol (R01478, EC 3.2.1.31). Catalysed by beta-glucuronidase: uidA (SFxv_1839).
D-4'-Phosphopantothenate => (R)-4'-Phosphopantothenoyl-L-cysteine. CTP + D-4'-Phosphopantothenate + L-Cysteine <=> CMP + Diphosphate + (R)-4'-Phosphopantothenoyl-L-cysteine (R04231, EC 6.3.2.5). Catalysed by phosphopantothenoylcysteine decarboxylase / phosphopantothenate---cysteine ligase: dfp (SFxv_4007).
(R)-4'-Phosphopantothenoyl-L-cysteine => Pantetheine 4'-phosphate. (R)-4'-Phosphopantothenoyl-L-cysteine <=> Pantetheine 4'-phosphate + CO2 (R03269, EC 4.1.1.36). Catalysed by phosphopantothenoylcysteine decarboxylase / phosphopantothenate---cysteine ligase: dfp.
Pantetheine 4'-phosphate => Dephospho-CoA. ATP + Pantetheine 4'-phosphate <=> Diphosphate + Dephospho-CoA (R03035, EC 2.7.7.3). Catalysed by pantetheine-phosphate adenylyltransferase: coaD (SFxv_4002).
Thiamin monophosphate => Thiamine. Thiamin monophosphate + H2O <=> Thiamine + Orthophosphate (R02135, EC 3.1.3.1). Catalysed by alkaline phosphatase: phoA.
Pantothenate => D-4'-Phosphopantothenate. ATP + Pantothenate <=> ADP + D-4'-Phosphopantothenate (R03018, EC 2.7.1.33). Catalysed by type I pantothenate kinase: coaA (SFxv_4418).
8-Amino-7-(carboxyamino)nonanoate => Dethiobiotin. 8-Amino-7-(carboxyamino)nonanoate + ATP <=> Dethiobiotin + ADP + Orthophosphate (R12934, EC 6.3.3.3). Catalysed by dethiobiotin synthetase: bioD, ynfK.
Chorismate => 4-Amino-4-deoxychorismate. Chorismate + L-Glutamine <=> 4-Amino-4-deoxychorismate + L-Glutamate (R01716, EC 2.6.1.85). Catalysed by para-aminobenzoate synthetase component II: pabA (SFxv_3690); para-aminobenzoate synthetase component I: pabB (SFxv_1603).
4-Amino-4-deoxychorismate => 4-Aminobenzoate. 4-Amino-4-deoxychorismate <=> 4-Aminobenzoate + Pyruvate (R05553, EC 4.1.3.38). Catalysed by 4-amino-4-deoxychorismate lyase: pabC (SFxv_1252).
Phylloquinone => Phylloquinol. Phylloquinone + NADH + H+ <=> Phylloquinol + NAD+ (R03816, EC 1.6.5.2). Catalysed by NAD(P)H dehydrogenase (quinone): wrbA (SFxv_1093); NAD(P)H dehydrogenase (quinone): ytfG (SFxv_4663).
Heme => Heme O. Heme + H2O + trans,trans-Farnesyl diphosphate <=> Heme O + Diphosphate (R07411, EC 2.5.1.141). Catalysed by heme o synthase: cyoE (SFxv_0410).
7,8-Dihydroneopterin 3'-triphosphate => 6-Pyruvoyltetrahydropterin. 7,8-Dihydroneopterin 3'-triphosphate <=> 6-Pyruvoyltetrahydropterin + Triphosphate (R04286, EC 4.2.3.12). Catalysed by 6-pyruvoyltetrahydropterin/6-carboxytetrahydropterin synthase: sscR (SFxv_3050).
4-Methyl-5-(2-phosphooxyethyl)thiazole + 4-Amino-5-hydroxymethyl-2-methylpyrimidine diphosphate => Thiamin monophosphate. 4-Amino-5-hydroxymethyl-2-methylpyrimidine diphosphate + 4-Methyl-5-(2-phosphooxyethyl)thiazole <=> Diphosphate + Thiamin monophosphate (R03223, EC 2.5.1.3). Catalysed by thiamine-phosphate pyrophosphorylase: thiE.
Menaquinone => Menaquinol. Menaquinone + H+ + NADH <=> Menaquinol + NAD+ (R02964, EC 1.6.5.2). Catalysed by NAD(P)H dehydrogenase (quinone): wrbA; NAD(P)H dehydrogenase (quinone): ytfG.
NAD+ => NADP+. ATP + NAD+ <=> ADP + NADP+ (R00104, EC 2.7.1.23). Catalysed by NAD+ kinase: nadK (SFxv_2933).
Dihydrofolate <=> Folate. Dihydrofolate + NAD+ <=> Folate + NADH + H+ (R02235, EC 1.5.1.3). Catalysed by dihydrofolate reductase: folA.
Folate => Tetrahydrofolate. Tetrahydrofolate + 2 NAD+ <=> Folate + 2 NADH + 2 H+ (R00937, EC 1.5.1.3). Catalysed by dihydrofolate reductase: folA.
Tetrahydrofolate <=> THF-L-glutamate. ATP + Tetrahydrofolate + L-Glutamate <=> ADP + Orthophosphate + THF-L-glutamate (R00942, EC 6.3.2.17). Catalysed by dihydrofolate synthase / folylpolyglutamate synthase: folC.
Folate => Tetrahydrofolate. Tetrahydrofolate + 2 NADP+ <=> Folate + 2 NADPH + 2 H+ (R00940, EC 1.5.1.3). Catalysed by dihydrofolate reductase: folA.
Dihydrofolate <=> Folate. Dihydrofolate + NADP+ <=> Folate + NADPH + H+ (R02236, EC 1.5.1.3). Catalysed by dihydrofolate reductase: folA.
4-Amino-5-hydroxymethyl-2-methylpyrimidine => 4-Amino-2-methyl-5-(phosphooxymethyl)pyrimidine. ATP + 4-Amino-5-hydroxymethyl-2-methylpyrimidine <=> ADP + 4-Amino-2-methyl-5-(phosphooxymethyl)pyrimidine (R03471, EC 2.7.1.49). Catalysed by hydroxymethylpyrimidine/phosphomethylpyrimidine kinase: thiD.
5-(2-Hydroxyethyl)-4-methylthiazole => 4-Methyl-5-(2-phosphooxyethyl)thiazole. ATP + 5-(2-Hydroxyethyl)-4-methylthiazole <=> ADP + 4-Methyl-5-(2-phosphooxyethyl)thiazole (R04448, EC 2.7.1.50). Catalysed by hydroxyethylthiazole kinase: thiM (SFxv_2394).
Enzyme N6-(dihydrolipoyl)lysine <=> Enzyme N6-(lipoyl)lysine. Enzyme N6-(dihydrolipoyl)lysine + NAD+ <=> Enzyme N6-(lipoyl)lysine + NADH + H+ (R07618, EC 1.8.1.4). Catalysed by dihydrolipoyl dehydrogenase: lpd (SFxv_0119).
Pyridoxal <=> Pyridoxal phosphate. ATP + Pyridoxal <=> ADP + Pyridoxal phosphate (R00174, EC 2.7.1.35). Catalysed by pyridoxine kinase: pdxY (SFxv_1863), pdxK (SFxv_2722).
L-Methionine => S-Adenosyl-L-methionine. Orthophosphate + Diphosphate + S-Adenosyl-L-methionine <=> ATP + L-Methionine + H2O (R00177, EC 2.5.1.6). Catalysed by S-adenosylmethionine synthetase: metK (SFxv_3214).
Nicotinamide => Nicotinate. Nicotinamide + H2O <=> Nicotinate + Ammonia (R01268, EC 3.5.1.19). Catalysed by nicotinamidase/pyrazinamidase: pncA (SFxv_1641).
Nicotinate => Nicotinate D-ribonucleotide. Nicotinate D-ribonucleotide + Diphosphate + ADP + Orthophosphate <=> Nicotinate + 5-Phospho-alpha-D-ribose 1-diphosphate + ATP + H2O + H+ (R01724, EC 6.3.4.21). Catalysed by nicotinate phosphoribosyltransferase: pncB (SFxv_1003).
Cob(I)alamin => Cobamide coenzyme. ATP + Cob(I)alamin <=> Triphosphate + Cobamide coenzyme (R01492, EC 2.5.1.17). Catalysed by cob(I)alamin adenosyltransferase: btuR.
Pyridoxine <=> Pyridoxine phosphate. ATP + Pyridoxine <=> ADP + Pyridoxine phosphate (R01909, EC 2.7.1.35). Catalysed by pyridoxine kinase: pdxY, pdxK.
L-Cysteine => [Enzyme]-S-sulfanylcysteine. [Enzyme]-cysteine + L-Cysteine <=> [Enzyme]-S-sulfanylcysteine + L-Alanine (R07460, EC 2.8.1.7). Catalysed by cysteine desulfurase: iscS (SFxv_2833).
7,8-Dihydrobiopterin => Tetrahydrobiopterin. Tetrahydrobiopterin + NADP+ <=> 7,8-Dihydrobiopterin + NADPH + H+ (R11765, EC 1.5.1.3). Catalysed by dihydrofolate reductase: folA.
THF-polyglutamate <=> THF-polyglutamate. ATP + THF-polyglutamate(n) + L-Glutamate <=> ADP + Orthophosphate + THF-polyglutamate(n+1) (R04241, EC 6.3.2.17). Catalysed by dihydrofolate synthase / folylpolyglutamate synthase: folC.

## Other genes on the map
SFxv_3510: hypothetical protein [K24843]

## Modules complete in this genome
Riboflavin biosynthesis, plants and bacteria, GTP => riboflavin/FMN/FAD (M00125)
Adenine ribonucleotide biosynthesis, IMP => ADP,ATP (M00049)
De novo pyrimidine biosynthesis, glutamine (+ PRPP) => UMP (M00051)
Pyrimidine ribonucleotide biosynthesis, UMP => UDP/UTP,CDP/CTP (M00052)
Menaquinone biosynthesis, chorismate (+ polyprenyl-PP) => menaquinol (M00116)
Ubiquinone biosynthesis, prokaryotes, chorismate (+ polyprenyl-PP) => ubiquinol (M00117)
Glutathione biosynthesis, glutamate => glutathione (M00118)
Pantothenate biosynthesis, valine/L-aspartate => pantothenate (M00119)
Biotin biosynthesis, pimeloyl-ACP/CoA => biotin (M00123)
Pyridoxal phosphate biosynthesis, erythrose-4P => pyridoxal-P (M00124)
Pimeloyl-ACP biosynthesis, BioC-BioH pathway, malonyl-ACP => pimeloyl-ACP (M00572)
Siroheme biosynthesis, glutamyl-tRNA => siroheme (M00846)
Lipoic acid biosynthesis, plants and bacteria, octanoyl-ACP => dihydrolipoyl-E2/H (M00881)
Molybdenum cofactor biosynthesis, GTP => molybdenum cofactor (M00880)
Ubiquinone biosynthesis, O2-independent, prokaryotes, chorismate (+ polyprenyl-PP) => ubiquinol (M00989)
